Lactobacillus ruminis strain PEL66 (Tjmoutinho/Lactobacillus): Reactions with no subsystem (part 1 of 3)
Organism: Ligilactobacillus ruminis
349 reactions and 194 genes.

- H2O + N-Acyl-L-aspartate ⇌ L-Aspartate + Carboxylic acid in the cytosol. N-Acyl-L-aspartate amidohydrolase (EC 3.5.1.15), encoded by 1623_._16_._peg_._318.
- H2O + gly-asp-L ⇌ Glycine + L-Aspartate in the cytosol. aminopeptidase (EC 3.4.13.18), encoded by 1623_._16_._peg_._212 or 1623_._16_._peg_._991.
- H2O + Gly-Phe ⇌ Glycine + L-Phenylalanine in the cytosol. Gly-Phe aminopeptidase (EC 3.4.11.2), encoded by 1623_._16_._peg_._212 or 1623_._16_._peg_._991.
- H2O + L-alanylglycine ⇌ Glycine + L-Alanine in the cytosol. aminopeptidase (EC 3.4.13.18), encoded by 1623_._16_._peg_._212 or 1623_._16_._peg_._991.
- H2O + Gly-Tyr ⇌ Glycine + L-Tyrosine in the cytosol. Gly-Try aminopeptidase (EC 3.4.11.2), encoded by 1623_._16_._peg_._212 or 1623_._16_._peg_._991.
- H2O + Gly-Gln ⇌ Glycine + L-Glutamine in the cytosol. aminopeptidase (EC 3.4.13.18), encoded by 1623_._16_._peg_._212 or 1623_._16_._peg_._991.
- H2O + Gly-Cys ⇌ Glycine + L-Cysteine in the cytosol. Gly-Cys aminopeptidase (EC 3.4.11.2), encoded by 1623_._16_._peg_._212 or 1623_._16_._peg_._991.
- H2O + gly-glu-L ⇌ L-Glutamate + Glycine in the cytosol. methionyl aminopeptidase, encoded by 1623_._16_._peg_._212 or 1623_._16_._peg_._991.
- ATP + L-Glutamate + 10-Formyltetrahydrofolate → ADP + Phosphate + H+ + 10-Formyl-THF-L-glutamate in the cytosol. 10-Formyltetrahydrofolate:L-glutamate ligase (ADP-forming) (EC 6.3.2.12, 6.3.2.17), encoded by 1623_._16_._peg_._709 and 1623_._16_._peg_._709.
- H2O + ala-L-glu-L ⇌ L-Glutamate + L-Alanine in the cytosol. methionyl aminopeptidase, encoded by 1623_._16_._peg_._212 or 1623_._16_._peg_._991.
- 2-Oxoglutarate + 4-Hydroxy-L-glutamate ⇌ L-Glutamate + 4-Hydroxy-2-oxoglutarate in the cytosol. 4-Hydroxy-L-glutamate:2-oxoglutarate aminotransferase (EC 2.6.1.23), encoded by 1623_._16_._peg_._1234 or 1623_._16_._peg_._1746.
- ATP + L-Glutamate + H+ ⇌ ADP + L-Glutamyl 1-phosphate in the cytosol. ATP:L-glutamate 1-phosphotransferase (EC 2.7.2.13), encoded by 1623_._16_._peg_._174.
- 41.2914 ATP + 0.00793966 NAD + 0.00793966 NADP + 0.00793966 CoA + 0.00793966 FAD + 0.00793966 Pyridoxal phosphate + 0.00793966 S-Adenosyl-L-methionine + 0.261005 L-Glutamate + 0.00793966 Heme + 0.00793966 Mn2+ + 0.409331 Glycine + 0.00793966 Zn2+ + 0.267561 L-Alanine + 0.0424026 GTP + 0.323695 L-Lysine + 0.148326 L-Aspartate + 0.00793966 GSH + 0.00793966 Sulfate + 0.193398 L-Arginine + 0.0261242 CTP + 0.261005 L-Glutamine + 0.216753 L-Serine + 0.00793966 TPP + 0.00793966 Cu2+ + 0.113498 L-Methionine + 0.0282247 UTP + 0.00793966 Ca2+ + 0.0544956 L-Tryptophan + 0.176189 L-Phenylalanine + 41.257 H+ + 0.11104 L-Tyrosine + 0.056954 L-Cysteine + 0.00793966 Tetrahydrofolate + 0.00793966 Cl- + 0.34746 L-Leucine + 0.0152087 dATP + 0.00793966 Putrescine + 0.0819482 L-Histidine + 0.161028 L-Proline + 0.148326 L-Asparagine + 0.00793966 Co2+ + 0.307716 L-Valine + 0.186842 L-Threonine + 0.00793966 Calomide + 0.00793966 10-Formyltetrahydrofolate + 0.00793966 K+ + 0.00793966 Riboflavin + 0.0116665 dGTP + 0.00793966 Mg + 0.00793966 Spermidine + 0.270429 L-Isoleucine + 0.00793966 5-Methyltetrahydrofolate + 0.0116665 dCTP + 0.0152087 TTP + 0.00793966 Siroheme + 0.00180606 Bactoprenyl diphosphate + 0.00793966 Fe2+ + 0.00793966 fe3 + 0.00180606 tcam + 0.00793966 ACP + 0.00793966 2-Demethylmenaquinone 8 + 0.00793966 Menaquinone 8 + 0.00858713 phosphatidylethanolamine dioctadecanoyl + 0.00858713 Phosphatidylglycerol dioctadecanoyl + 0.00793966 Ubiquinone-8 + 0.00180606 Peptidoglycan polymer (n subunits) + 0.00180606 glycerol teichoic acid (n=45), linked, unsubstituted + 0.00180606 glycerol teichoic acid (n=45), linked, D-ala substituted + 0.00180606 glycerol teichoic acid (n=45), linked, glucose substituted + 0.00858713 Diisoheptadecanoylphosphatidylethanolamine + 0.00858713 Dianteisoheptadecanoylphosphatidylethanolamine + 0.00858713 Diisoheptadecanoylphosphatidylglycerol + 0.00858713 Dianteisoheptadecanoylphosphatidylglycerol + 0.00180606 Stearoyllipoteichoic acid (n=24), linked, unsubstituted + 0.00180606 Isoheptadecanoyllipoteichoic acid (n=24), linked, unsubstituted + 0.00180606 Anteisoheptadecanoyllipoteichoic acid (n=24), linked, unsubstituted + 0.00180606 Stearoyllipoteichoic acid (n=24), linked, glucose substituted + 0.00180606 Isoheptadecanoyllipoteichoic acid (n=24), linked, glucose substituted + 0.00180606 Anteisoheptadecanoyllipoteichoic acid (n=24), linked, glucose substituted + 0.00180606 Stearoyllipoteichoic acid (n=24), linked, N-acetyl-D-glucosamine + 0.00180606 Isoheptadecanoyllipoteichoic acid (n=24), linked, N-acetyl-D-glucosamine + 0.00180606 Anteisoheptadecanoyllipoteichoic acid (n=24), linked, N-acetyl-D-glucosamine + 0.00180606 Stearoyllipoteichoic acid (n=24), linked, D-alanine substituted + 0.00180606 Isoheptadecanoyllipoteichoic acid (n=24), linked, D-alanine substituted + 0.00180606 Anteisoheptadecanoyllipoteichoic acid (n=24), linked, D-alanine substituted + 0.00858713 Stearoylcardiolipin (B. subtilis) + 0.00858713 Isoheptadecanoylcardiolipin (B. subtilis) + 0.00858713 Anteisoheptadecanoylcardiolipin (B. subtilis) + Protein biosynthesis + DNA replication + RNA transcription → 45.354 H2O + 41.257 ADP + 41.2491 Phosphate + 0.184897 PPi + 0.00793966 Dimethylbenzimidazole + 0.00793966 Cobinamide + Biomass + 0.00793966 apo-ACP + 0.00722423 Peptidoglycan polymer (n-1 subunits) in the cytosol. GramPositiveBiomass auto biomass, no gene assigned.
- Undecaprenyl-diphospho-N-acetylmuramoyl--N-acetylglucosamine-L-ala-D-glu-meso-2-6-diaminopimeloyl-D-ala-D-ala + Peptidoglycan polymer (n-1 subunits) ⇌ Bactoprenyl diphosphate + Peptidoglycan polymer (n subunits) in the cytosol. Peptidoglycan subunit synthesis, encoded by 1623_._16_._peg_._1238 or 1623_._16_._peg_._1422.
- Prenol-45n teichoic acid-glucose substituted + Peptidoglycan polymer (n-1 subunits) → H+ + Undecaprenylphosphate + glycerol teichoic acid (n=45), linked, glucose substituted in the cytosol. Teichoic acid (glucose substituted) export (EC 3.6.3.40), no gene assigned.
- Prenol-45n teichoic acid + Peptidoglycan polymer (n-1 subunits) → H+ + Undecaprenylphosphate + glycerol teichoic acid (n=45), linked, unsubstituted in the cytosol. Teichoic acid (unsubstituted) export (EC 3.6.3.40), no gene assigned.
- Prenol-45n teichoic acid-alanine substituted + Peptidoglycan polymer (n-1 subunits) → H+ + Undecaprenylphosphate + glycerol teichoic acid (n=45), linked, D-ala substituted in the cytosol. Teichoic acid (D-alanine substituted) export (EC 3.6.3.40), no gene assigned.
- H2O + ala-L-Thr-L ⇌ L-Alanine + L-Threonine in the cytosol. methionyl aminopeptidase, encoded by 1623_._16_._peg_._212 or 1623_._16_._peg_._991.
- H2O + Ala-Gln ⇌ L-Alanine + L-Glutamine in the cytosol. aminopeptidase (EC 3.4.13.18), encoded by 1623_._16_._peg_._212 or 1623_._16_._peg_._991.
- H2O + ala-L-asp-L ⇌ L-Alanine + L-Aspartate in the cytosol. aminopeptidase (EC 3.4.13.18), encoded by 1623_._16_._peg_._212 or 1623_._16_._peg_._991.
- H2O + Ala-His ⇌ L-Alanine + L-Histidine in the cytosol. aminopeptidase (EC 3.4.13.18), encoded by 1623_._16_._peg_._212 or 1623_._16_._peg_._991.
- H2O + H+ + met-L-ala-L ⇌ L-Alanine + L-Methionine in the cytosol. methionyl aminopeptidase, encoded by 1623_._16_._peg_._212 or 1623_._16_._peg_._991.
- H2O + Gly-Met ⇌ Glycine + L-Methionine in the cytosol. aminopeptidase (EC 3.4.13.18), encoded by 1623_._16_._peg_._212 or 1623_._16_._peg_._991.
- H2O + Gly-Leu ⇌ Glycine + L-Leucine in the cytosol. Gly-Leu aminopeptidase (EC 3.4.11.2), encoded by 1623_._16_._peg_._212 or 1623_._16_._peg_._991.
- H2O + Glycodeoxycholate ⇌ Glycine + Deoxycholate in the cytosol. Glycodeoxycholate amidohydrolase (EC 3.5.1.24), encoded by 1623_._16_._peg_._130 or 1623_._16_._peg_._1354.
- H2O + gly-asn-L ⇌ Glycine + L-Asparagine in the cytosol. methionyl aminopeptidase, encoded by 1623_._16_._peg_._212 or 1623_._16_._peg_._991.
- H2O + Taurodeoxycholate ⇌ Taurine + Deoxycholate in the cytosol. Taurodeoxycholate amidohydrolase (EC 3.5.1.24), encoded by 1623_._16_._peg_._130 or 1623_._16_._peg_._1354.
- H2O + 2 NAD + L-Histidinol ⇌ 2 NADH + 3 H+ + L-Histidine in the cytosol. L-Histidinol:NAD+ oxidoreductase (EC 1.1.1.23), encoded by 1623_._16_._peg_._195.
- ATP + L-Tyrosine + L-Cysteine + 1-deoxy-D-xylulose5-phosphate → H2O + CO2 + PPi + AMP + L-Alanine + 2 H+ + 4-Methyl-5--2-phosphoethyl-thiazole + 4-Hydroxy-benzylalcohol in the cytosol. thiazole phosphate synthesis, encoded by 1623_._16_._peg_._747.
- H2O + O-Acylcarnitine ⇌ Carboxylic acid + H+ + Carnitine in the cytosol. O-Acylcarnitine acylhydrolase (EC 3.1.1.28), encoded by 1623_._16_._peg_._1987.
- H2O + Amide ⇌ NH3 + Carboxylic acid in the cytosol. rxn07056 (EC 3.5.1.1, 3.5.1.12, 3.5.1.19), encoded by 1623_._16_._peg_._2047.
- Citrate ⇌ Isocitrate in the cytosol. citrate hydroxymutase (EC 4.2.1.3), encoded by 1623_._16_._peg_._474.
- CoA + Myristoyl-ACP ⇌ Myristoyl-CoA + ACP in the cytosol. [Acyl-carrier-protein] acetyltransferase, encoded by 1623_._16_._peg_._1864.
- CoA + H+ + Octodecanoyl-ACP ⇌ strcoa + ACP in the cytosol. stearyl-ACP:[acyl-carrier-protein] transferase (EC 2.3.1.3), encoded by 1623_._16_._peg_._1864.
- CoA + 2 H+ + 13-methyl-tetra-decanoyl-ACP ⇌ fa3coa + ACP in the cytosol. 13-methyl-tetra-decanoyl-ACP:[acyl-carrier-protein] transferase (EC 2.3.1.0), encoded by 1623_._16_._peg_._1864.
- 2-Methylbutyryl-CoA + ACP ⇌ CoA + H+ + 2-methylbutyryl-ACP in the cytosol. 2-methylbutanoyl-CoA:[acyl-carrier-protein] transferase (EC 2.3.1.0), encoded by 1623_._16_._peg_._1864.
- Malonyl-acyl-carrierprotein- + 2-methylbutyryl-ACP → CO2 + ACP + 4-methyl-3-oxo-hexanoyl-ACP in the cytosol. 4-methyl-3-oxo-hexanoyl-ACP:malonyl-[acyl-carrier-protein] C-acyltransferase (decarboxylating) (EC 2.3.1.0), encoded by (1623_._16_._peg_._1866 or 1623_._16_._peg_._555) and 1623_._16_._peg_._1862.
- Isobutyryl-CoA + ACP ⇌ CoA + H+ + isobutyryl-ACP in the cytosol. 2-methylpropionyl-CoA:[acyl-carrier-protein] transferase (EC 2.3.1.0), encoded by 1623_._16_._peg_._1864.
- Malonyl-acyl-carrierprotein- + isobutyryl-ACP → CO2 + ACP + 4-methyl-3-oxo-pentanoyl-ACP in the cytosol. 2-methylpropionyl-ACP:malonyl-[acyl-carrier-protein] C-acyltransferase (decarboxylating) (EC 2.3.1.0), encoded by (1623_._16_._peg_._1866 or 1623_._16_._peg_._555) and 1623_._16_._peg_._1862.
- CoA + 2 H+ + 14-methyl-hexa-decanoyl-ACP ⇌ fa12coa + ACP in the cytosol. 14-methyl-hexa-decanoyl-ACP:[acyl-carrier-protein] transferase (EC 2.3.1.0), encoded by 1623_._16_._peg_._1864.
- Glycerol-3-phosphate + fa12coa → CoA + 1-anteisoheptadecanoyl-sn-glycerol 3-phosphate in the cytosol. anteisoheptadecanoyl-glycerol-3-phosphate O-acyltransferase (EC 2.3.1.15), no gene assigned.
- fa12coa + 1-anteisoheptadecanoyl-sn-glycerol 3-phosphate → CoA + H+ + 1,2-dianteisoheptadecanoyl-sn-glycerol 3-phosphate in the cytosol. anteisoheptadecanoyl-1-acylglycerol-3-phosphate O-acyltransferase (EC 2.3.1.51), no gene assigned.
- ATP + 1,2-Dianteisoheptadecanoyl-sn-glycerol ⇌ ADP + 1,2-dianteisoheptadecanoyl-sn-glycerol 3-phosphate in the cytosol. anteisoheptadecanoyl-Diacylglycerol kinase (EC 2.7.1.107), encoded by 1623_._16_._peg_._881.
- CTP + 1,2-dianteisoheptadecanoyl-sn-glycerol 3-phosphate ⇌ PPi + H+ + CDP-1,2-dianteisoheptadecanoylglycerol in the cytosol. anteisoheptadecanoyl-phosphatidate cytidylyltransferase (EC 2.7.7.41), encoded by 1623_._16_._peg_._1186.
- L-Serine + CDP-1,2-dianteisoheptadecanoylglycerol → CMP + 2 H+ + Dianteisoheptadecanoylphosphatidylserine in the cytosol. anteisoheptadecanoyl-CDPdiacylglycerol-serine O-phosphatidyltransferase (EC 2.7.8.8), encoded by 1623_._16_._peg_._2013.
- 2 H+ + Dianteisoheptadecanoylphosphatidylserine ⇌ CO2 + Dianteisoheptadecanoylphosphatidylethanolamine in the cytosol. anteisoheptadecanoyl-phosphatidylserine decarboxylase (EC 4.1.1.65), encoded by 1623_._16_._peg_._2012.
- Glycerol-3-phosphate + CDP-1,2-dianteisoheptadecanoylglycerol ⇌ CMP + Dianteisoheptadecanoylphosphatidylglycerophosphate in the cytosol. anteisoheptadecanoyl-CDPdiacylglycerol:sn-glycerol-3-phosphate 3-phosphatidyltransferase (EC 2.7.8.5), encoded by 1623_._16_._peg_._1998.
- H2O + Dianteisoheptadecanoylphosphatidylglycerophosphate → Phosphate + H+ + Dianteisoheptadecanoylphosphatidylglycerol in the cytosol. anteisoheptadecanoyl-Phosphatidylglycerophosphate phosphohydrolase (EC 3.1.3.27), encoded by 1623_._16_._peg_._612.
- 2 Dianteisoheptadecanoylphosphatidylglycerol → Glycerol + Anteisoheptadecanoylcardiolipin (B. subtilis) in the cytosol. anteisoheptadecanoyl-cardiolipin synthase, no gene assigned.
- CoA + 2 H+ + 12-methyl-tetra-decanoyl-ACP ⇌ fa4coa + ACP in the cytosol. 12-methyl-tetra-decanoyl-ACP:[acyl-carrier-protein] transferase (EC 2.3.1.0), encoded by 1623_._16_._peg_._1864.
- CoA + 2 H+ + 12-methyl-tridecanoyl-ACP ⇌ fa1coa + ACP in the cytosol. 12-methyl-tridecanoyl-ACP:[acyl-carrier-protein] transferase (EC 2.3.1.0), encoded by 1623_._16_._peg_._1864.
- CoA + 2 H+ + 15-methyl-hexa-decanoyl-ACP ⇌ fa11coa + ACP in the cytosol. 15-methyl-hexa-decanoyl-ACP:[acyl-carrier-protein] transferase (EC 2.3.1.0), encoded by 1623_._16_._peg_._1864.
- Glycerol-3-phosphate + fa11coa → CoA + 1-isoheptadecanoyl-sn-glycerol 3-phosphate in the cytosol. isoheptadecanoyl-glycerol-3-phosphate O-acyltransferase (EC 2.3.1.15), no gene assigned.
- fa11coa + 1-isoheptadecanoyl-sn-glycerol 3-phosphate → CoA + H+ + 1,2-diisoheptadecanoyl-sn-glycerol 3-phosphate in the cytosol. isoheptadecanoyl-1-acylglycerol-3-phosphate O-acyltransferase (EC 2.3.1.51), no gene assigned.
- ATP + 1,2-Diisoheptadecanoyl-sn-glycerol ⇌ ADP + 1,2-diisoheptadecanoyl-sn-glycerol 3-phosphate in the cytosol. isoheptadecanoyl-Diacylglycerol kinase (EC 2.7.1.107), encoded by 1623_._16_._peg_._881.
- CTP + 1,2-diisoheptadecanoyl-sn-glycerol 3-phosphate ⇌ PPi + H+ + CDP-1,2-diisoheptadecanoylglycerol in the cytosol. isoheptadecanoyl-phosphatidate cytidylyltransferase (EC 2.7.7.41), encoded by 1623_._16_._peg_._1186.
- L-Serine + CDP-1,2-diisoheptadecanoylglycerol → CMP + 2 H+ + Diisoheptadecanoylphosphatidylserine in the cytosol. isoheptadecanoyl-CDPdiacylglycerol-serine O-phosphatidyltransferase (EC 2.7.8.8), encoded by 1623_._16_._peg_._2013.
- 2 H+ + Diisoheptadecanoylphosphatidylserine ⇌ CO2 + Diisoheptadecanoylphosphatidylethanolamine in the cytosol. isoheptadecanoyl-phosphatidylserine decarboxylase (EC 4.1.1.65), encoded by 1623_._16_._peg_._2012.
- Glycerol-3-phosphate + CDP-1,2-diisoheptadecanoylglycerol ⇌ CMP + Diisoheptadecanoylphosphatidylglycerophosphate in the cytosol. isoheptadecanoyl-CDPdiacylglycerol:sn-glycerol-3-phosphate 3-phosphatidyltransferase (EC 2.7.8.5), encoded by 1623_._16_._peg_._1998.
- H2O + Diisoheptadecanoylphosphatidylglycerophosphate → Phosphate + H+ + Diisoheptadecanoylphosphatidylglycerol in the cytosol. isoheptadecanoyl-Phosphatidylglycerophosphate phosphohydrolase (EC 3.1.3.27), encoded by 1623_._16_._peg_._612.
- 2 Diisoheptadecanoylphosphatidylglycerol → Glycerol + Isoheptadecanoylcardiolipin (B. subtilis) in the cytosol. isoheptadecanoyl-cardiolipin synthase, no gene assigned.
- CoA + 2 H+ + 14-methyl-pentadecanoyl-ACP ⇌ fa6coa + ACP in the cytosol. 14-methyl-pentadecanoyl-ACP:[acyl-carrier-protein] transferase (EC 2.3.1.0), encoded by 1623_._16_._peg_._1864.
- Isovaleryl-CoA + ACP ⇌ CoA + H+ + isovaleryl-ACP in the cytosol. 3-methylbutanoyl-CoA:[acyl-carrier-protein] transferase (EC 2.3.1.0), encoded by 1623_._16_._peg_._1864.
- Malonyl-acyl-carrierprotein- + isovaleryl-ACP → CO2 + ACP + 5-methyl-3-oxo-hexanoyl-ACP in the cytosol. 3-methylbutanoyl-ACP:malonyl-[acyl-carrier-protein] C-acyltransferase (decarboxylating) (EC 2.3.1.0), encoded by (1623_._16_._peg_._1866 or 1623_._16_._peg_._555) and 1623_._16_._peg_._1862.
- NADPH + H+ + 5-methyl-3-oxo-hexanoyl-ACP → NADP + 5-methyl-3-hydroxy-hexanoyl-ACP in the cytosol. 5-methyl-3-oxo-hexanoyl-ACP:NADP+ oxidoreductase (EC 1.1.1.0), no gene assigned.
- 5-methyl-3-hydroxy-hexanoyl-ACP → H2O + 5-methyl-trans-hex-2-enoyl-ACP in the cytosol. 5-methyl-3-hydroxy-hexanoyl-ACP hydro-lyase (EC 4.2.1.0), no gene assigned.
- NADH + H+ + 5-methyl-trans-hex-2-enoyl-ACP → NAD + 5-methyl-hexanoyl-ACP in the cytosol. 5-methyl-trans-hex-2-enoyl-ACP:NAD+ oxidoreductase (A-specific) (EC 1.3.1.0), encoded by 1623_._16_._peg_._1856.
- Malonyl-acyl-carrierprotein- + 5-methyl-hexanoyl-ACP → CO2 + ACP + 7-methyl-3-oxo-octanoyl-ACP in the cytosol. 5-methyl-hexanoyl-ACP:malonyl-[acyl-carrier-protein] C-acyltransferase (decarboxylating) (EC 2.3.1.0), encoded by (1623_._16_._peg_._1866 or 1623_._16_._peg_._555) and 1623_._16_._peg_._1862.
- NADPH + H+ + 7-methyl-3-oxo-octanoyl-ACP → NADP + 7-methyl-3-hydroxy-octanoyl-ACP in the cytosol. 7-methyl-3-oxo-octanoyl-ACP:NADP+ oxidoreductase (EC 1.1.1.0), no gene assigned.
- 7-methyl-3-hydroxy-octanoyl-ACP → H2O + 7-methyl-trans-oct-2-enoyl-ACP in the cytosol. 7-methyl-3-hydroxy-octanoyl-ACP hydro-lyase (EC 4.2.1.0), no gene assigned.
- NADH + H+ + 7-methyl-trans-oct-2-enoyl-ACP → NAD + 7-methyl-octanoyl-ACP in the cytosol. 7-methyl-trans-oct-2-enoyl-ACP:NAD+ oxidoreductase (A-specific) (EC 1.3.1.0), encoded by 1623_._16_._peg_._1856.
- Malonyl-acyl-carrierprotein- + 7-methyl-octanoyl-ACP → CO2 + ACP + 9-methyl-3-oxo-decanoyl-ACP in the cytosol. 7-methyl-octanoyl-ACP:malonyl-[acyl-carrier-protein] C-acyltransferase (decarboxylating) (EC 2.3.1.0), encoded by (1623_._16_._peg_._1866 or 1623_._16_._peg_._555) and 1623_._16_._peg_._1862.
- NADPH + H+ + 9-methyl-3-oxo-decanoyl-ACP → NADP + 9-methyl-3-hydroxy-decanoyl-ACP in the cytosol. 9-methyl-3-oxo-decanoyl-ACP:NADP+ oxidoreductase (EC 1.1.1.0), no gene assigned.
- 9-methyl-3-hydroxy-decanoyl-ACP → H2O + 9-methyl-trans-dec-2-enoyl-ACP in the cytosol. 9-methyl-3-hydroxy-decanoyl-ACP hydro-lyase (EC 4.2.1.0), no gene assigned.
- NADH + H+ + 9-methyl-trans-dec-2-enoyl-ACP → NAD + 9-methyl-decanoyl-ACP in the cytosol. 9-methyl-trans-dec-2-enoyl-ACP:NAD+ oxidoreductase (A-specific) (EC 1.3.1.0), encoded by 1623_._16_._peg_._1856.
- Malonyl-acyl-carrierprotein- + 9-methyl-decanoyl-ACP → CO2 + ACP + 11-methyl-3-oxo-dodecanoyl-ACP in the cytosol. 9-methyl-decanoyl-ACP:malonyl-[acyl-carrier-protein] C-acyltransferase (decarboxylating) (EC 2.3.1.0), encoded by (1623_._16_._peg_._1866 or 1623_._16_._peg_._555) and 1623_._16_._peg_._1862.
- NADPH + H+ + 11-methyl-3-oxo-dodecanoyl-ACP → NADP + 11-methyl-3-hydroxy-dodecanoyl-ACP in the cytosol. 11-methyl-3-oxo-dodecanoyl-ACP:NADP+ oxidoreductase (EC 1.1.1.0), no gene assigned.
- 11-methyl-3-hydroxy-dodecanoyl-ACP → H2O + 11-methyl-trans-dodec-2-enoyl-ACP in the cytosol. 11-methyl-3-hydroxy-dodecanoyl-ACP hydro-lyase (EC 4.2.1.0), no gene assigned.
- NADH + H+ + 11-methyl-trans-dodec-2-enoyl-ACP → NAD + 11-methyl-dodecanoyl-ACP in the cytosol. 11-methyl-trans-dodec-2-enoyl-ACP:NAD+ oxidoreductase (A-specific) (EC 1.3.1.0), encoded by 1623_._16_._peg_._1856.
- Malonyl-acyl-carrierprotein- + 11-methyl-dodecanoyl-ACP → CO2 + ACP + 13-methyl-3-oxo-tetra-decanoyl-ACP in the cytosol. 11-methyl-dodecanoyl-ACP:malonyl-[acyl-carrier-protein] C-acyltransferase (decarboxylating) (EC 2.3.1.0), encoded by (1623_._16_._peg_._1866 or 1623_._16_._peg_._555) and 1623_._16_._peg_._1862.
- NADPH + H+ + 13-methyl-3-oxo-tetra-decanoyl-ACP → NADP + 13-methyl-3-hydroxy-tetra-decanoyl-ACP in the cytosol. 13-methyl-3-oxo-tetra-decanoyl-ACP:NADP+ oxidoreductase (EC 1.1.1.0), no gene assigned.
- 13-methyl-3-hydroxy-tetra-decanoyl-ACP → H2O + 13-methyl-trans-tetra-dec-2-enoyl-ACP in the cytosol. 13-methyl-3-hydroxy-tetra-decanoyl-ACP hydro-lyase (EC 4.2.1.0), no gene assigned.
- NADH + H+ + 13-methyl-trans-tetra-dec-2-enoyl-ACP → NAD + 13-methyl-tetra-decanoyl-ACP in the cytosol. 13-methyl-trans-tetra-dec-2-enoyl-ACP:NAD+ oxidoreductase (A-specific) (EC 1.3.1.0), encoded by 1623_._16_._peg_._1856.
- Malonyl-acyl-carrierprotein- + 13-methyl-tetra-decanoyl-ACP → CO2 + ACP + 15-methyl-3-oxo-hexa-decanoyl-ACP in the cytosol. 13-methyl-tetra-decanoyl-ACP:malonyl-[acyl-carrier-protein] C-acyltransferase (decarboxylating) (EC 2.3.1.0), encoded by (1623_._16_._peg_._1866 or 1623_._16_._peg_._555) and 1623_._16_._peg_._1862.
- NADPH + H+ + 15-methyl-3-oxo-hexa-decanoyl-ACP → NADP + 15-methyl-3-hydroxy-hexa-decanoyl-ACP in the cytosol. 15-methyl-3-oxo-hexa-decanoyl-ACP:NADP+ oxidoreductase (EC 1.1.1.0), no gene assigned.
- 15-methyl-3-hydroxy-hexa-decanoyl-ACP → H2O + 15-methyl-trans-hexa-dec-2-enoyl-ACP in the cytosol. 15-methyl-3-hydroxy-hexa-decanoyl-ACP hydro-lyase (EC 4.2.1.0), no gene assigned.
- NADH + H+ + 15-methyl-trans-hexa-dec-2-enoyl-ACP → NAD + 15-methyl-hexa-decanoyl-ACP in the cytosol. 15-methyl-trans-hexa-dec-2-enoyl-ACP:NAD+ oxidoreductase (A-specific) (EC 1.3.1.0), encoded by 1623_._16_._peg_._1856.
- NADPH + H+ + 4-methyl-3-oxo-hexanoyl-ACP → NADP + 4-methyl-3-hydroxy-hexanoyl-ACP in the cytosol. 4-methyl-3-oxo-hexanoyl-ACP:NADP+ oxidoreductase (EC 1.1.1.0), no gene assigned.
- 4-methyl-3-hydroxy-hexanoyl-ACP → H2O + 4-methyl-trans-hex-2-enoyl-ACP in the cytosol. 4-methyl-3-hydroxy-hexanoyl-ACP hydro-lyase (EC 4.2.1.0), no gene assigned.
- NADH + H+ + 4-methyl-trans-hex-2-enoyl-ACP → NAD + 4-methyl-hexanoyl-ACP in the cytosol. 4-methyl-trans-hex-2-enoyl-ACP:NAD+ oxidoreductase (A-specific) (EC 1.3.1.0), encoded by 1623_._16_._peg_._1856.
- Malonyl-acyl-carrierprotein- + 4-methyl-hexanoyl-ACP → CO2 + ACP + 6-methyl-3-oxo-octanoyl-ACP in the cytosol. 4-methyl-hexanoyl-ACP:malonyl-[acyl-carrier-protein] C-acyltransferase (decarboxylating) (EC 2.3.1.0), encoded by (1623_._16_._peg_._1866 or 1623_._16_._peg_._555) and 1623_._16_._peg_._1862.
- NADPH + H+ + 6-methyl-3-oxo-octanoyl-ACP → NADP + 6-methyl-3-hydroxy-octanoyl-ACP in the cytosol. 6-methyl-3-oxo-octanoyl-ACP:NADP+ oxidoreductase (EC 1.1.1.0), no gene assigned.
- 6-methyl-3-hydroxy-octanoyl-ACP → H2O + 6-methyl-trans-oct-2-enoyl-ACP in the cytosol. 6-methyl-3-hydroxy-octanoyl-ACP hydro-lyase (EC 4.2.1.0), no gene assigned.
- NADH + H+ + 6-methyl-trans-oct-2-enoyl-ACP → NAD + 6-methyl-octanoyl-ACP in the cytosol. 6-methyl-trans-oct-2-enoyl-ACP:NAD+ oxidoreductase (A-specific) (EC 1.3.1.0), encoded by 1623_._16_._peg_._1856.
- Malonyl-acyl-carrierprotein- + 6-methyl-octanoyl-ACP → CO2 + ACP + 8-methyl-3-oxo-decanoyl-ACP in the cytosol. 6-methyl-octanoyl-ACP:malonyl-[acyl-carrier-protein] C-acyltransferase (decarboxylating) (EC 2.3.1.0), encoded by (1623_._16_._peg_._1866 or 1623_._16_._peg_._555) and 1623_._16_._peg_._1862.
- NADPH + H+ + 8-methyl-3-oxo-decanoyl-ACP → NADP + 8-methyl-3-hydroxy-decanoyl-ACP in the cytosol. 8-methyl-3-oxo-decanoyl-ACP:NADP+ oxidoreductase (EC 1.1.1.0), no gene assigned.
- 8-methyl-3-hydroxy-decanoyl-ACP → H2O + 8-methyl-trans-dec-2-enoyl-ACP in the cytosol. 8-methyl-3-hydroxy-decanoyl-ACP hydro-lyase (EC 4.2.1.0), no gene assigned.
- NADH + H+ + 8-methyl-trans-dec-2-enoyl-ACP → NAD + 8-methyl-decanoyl-ACP in the cytosol. 8-methyl-trans-dec-2-enoyl-ACP:NAD+ oxidoreductase (A-specific) (EC 1.3.1.0), encoded by 1623_._16_._peg_._1856.
- Malonyl-acyl-carrierprotein- + 8-methyl-decanoyl-ACP → CO2 + ACP + 10-methyl-3-oxo-dodecanoyl-ACP in the cytosol. 8-methyl-decanoyl-ACP:malonyl-[acyl-carrier-protein] C-acyltransferase (decarboxylating) (EC 2.3.1.0), encoded by (1623_._16_._peg_._1866 or 1623_._16_._peg_._555) and 1623_._16_._peg_._1862.
- NADPH + H+ + 10-methyl-3-oxo-dodecanoyl-ACP → NADP + 10-methyl-3-hydroxy-dodecanoyl-ACP in the cytosol. 10-methyl-3-oxo-dodecanoyl-ACP:NADP+ oxidoreductase (EC 1.1.1.0), no gene assigned.
- 10-methyl-3-hydroxy-dodecanoyl-ACP → H2O + 10-methyl-trans-dodec-2-enoyl-ACP in the cytosol. 10-methyl-3-hydroxy-dodecanoyl-ACP hydro-lyase (EC 4.2.1.0), no gene assigned.
- NADH + H+ + 10-methyl-trans-dodec-2-enoyl-ACP → NAD + 10-methyl-dodecanoyl-ACP in the cytosol. 10-methyl-trans-dodec-2-enoyl-ACP:NAD+ oxidoreductase (A-specific) (EC 1.3.1.0), encoded by 1623_._16_._peg_._1856.
- Malonyl-acyl-carrierprotein- + 10-methyl-dodecanoyl-ACP → CO2 + ACP + 12-methyl-3-oxo-tetra-decanoyl-ACP in the cytosol. 10-methyl-dodecanoyl-ACP:malonyl-[acyl-carrier-protein] C-acyltransferase (decarboxylating) (EC 2.3.1.0), encoded by (1623_._16_._peg_._1866 or 1623_._16_._peg_._555) and 1623_._16_._peg_._1862.
- NADPH + H+ + 12-methyl-3-oxo-tetra-decanoyl-ACP → NADP + 12-methyl-3-hydroxy-tetra-decanoyl-ACP in the cytosol. 12-methyl-3-oxo-tetra-decanoyl-ACP:NADP+ oxidoreductase (EC 1.1.1.0), no gene assigned.
- 12-methyl-3-hydroxy-tetra-decanoyl-ACP → H2O + 12-methyl-trans-tetra-dec-2-enoyl-ACP in the cytosol. 12-methyl-3-hydroxy-tetra-decanoyl-ACP hydro-lyase (EC 4.2.1.0), no gene assigned.
- NADH + H+ + 12-methyl-trans-tetra-dec-2-enoyl-ACP → NAD + 12-methyl-tetra-decanoyl-ACP in the cytosol. 12-methyl-trans-tetra-dec-2-enoyl-ACP:NAD+ oxidoreductase (A-specific) (EC 1.3.1.0), encoded by 1623_._16_._peg_._1856.
- Malonyl-acyl-carrierprotein- + 12-methyl-tetra-decanoyl-ACP → CO2 + ACP + 14-methyl-3-oxo-hexa-decanoyl-ACP in the cytosol. 12-methyl-tetra-decanoyl-ACP:malonyl-[acyl-carrier-protein] C-acyltransferase (decarboxylating) (EC 2.3.1.0), encoded by (1623_._16_._peg_._1866 or 1623_._16_._peg_._555) and 1623_._16_._peg_._1862.
- NADPH + H+ + 14-methyl-3-oxo-hexa-decanoyl-ACP → NADP + 14-methyl-3-hydroxy-hexa-decanoyl-ACP in the cytosol. 14-methyl-3-oxo-hexa-decanoyl-ACP:NADP+ oxidoreductase (EC 1.1.1.0), no gene assigned.
- 14-methyl-3-hydroxy-hexa-decanoyl-ACP → H2O + 14-methyl-trans-hexa-dec-2-enoyl-ACP in the cytosol. 14-methyl-3-hydroxy-hexa-decanoyl-ACP hydro-lyase (EC 4.2.1.0), no gene assigned.
- NADH + H+ + 14-methyl-trans-hexa-dec-2-enoyl-ACP → NAD + 14-methyl-hexa-decanoyl-ACP in the cytosol. 14-methyl-trans-hexa-dec-2-enoyl-ACP:NAD+ oxidoreductase (A-specific) (EC 1.3.1.0), encoded by 1623_._16_._peg_._1856.
- → DNA replication in the cytosol. DNA replication, encoded by 1623_._16_._peg_._1280 and 1623_._16_._peg_._1281 and 1623_._16_._peg_._1291 and 1623_._16_._peg_._136 and 1623_._16_._peg_._1457 and 1623_._16_._peg_._1505 and 1623_._16_._peg_._401 and 1623_._16_._peg_._402 and 1623_._16_._peg_._405 and 1623_._16_._peg_._406 and 1623_._16_._peg_._408 and 1623_._16_._peg_._464 and 1623_._16_._peg_._470 and 1623_._16_._peg_._772 and 1623_._16_._peg_._807 and 1623_._16_._peg_._823 and 1623_._16_._peg_._835 and 1623_._16_._peg_._836 and 1623_._16_._peg_._846.